Pathway: Biosynthesis of amino acids - Aerococcus sp. Group 1
KEGG pathway aur01230
Organism: Aerococcus sp. Group 1 (Prokaryotes > Bacteria > Bacilli > Aerococcus)
Genes are placed on KEGG's reference pathway by orthology. The organism may not use every step.
Only part of this genome's gene assignments is listed here.
Class: Pathway map

Methionine biosynthesis, aspartate => homoserine => methionine (module M00017, complete in this genome):
(1) L-Aspartate => 4-Phospho-L-aspartate. ATP + L-Aspartate <=> ADP + 4-Phospho-L-aspartate (R00480, EC 2.7.2.4). Catalysed by aspartate kinase: HMPREF9243_1224.
(2) 4-Phospho-L-aspartate => L-Aspartate 4-semialdehyde. L-Aspartate 4-semialdehyde + Orthophosphate + NADP+ <=> 4-Phospho-L-aspartate + NADPH + H+ (R02291, EC 1.2.1.11). Catalysed by aspartate-semialdehyde dehydrogenase: asd (HMPREF9243_1572).
(3) L-Aspartate 4-semialdehyde => L-Homoserine. L-Homoserine + NAD+ <=> L-Aspartate 4-semialdehyde + NADH + H+ (R01773, EC 1.1.1.3). Catalysed by homoserine dehydrogenase: HMPREF9243_1437. Alternatively: L-Homoserine + NADP+ <=> L-Aspartate 4-semialdehyde + NADPH + H+ (R01775, EC 1.1.1.3). Catalysed by homoserine dehydrogenase: HMPREF9243_1437.
(4) L-Homoserine => O-Succinyl-L-homoserine. Succinyl-CoA + L-Homoserine <=> CoA + O-Succinyl-L-homoserine (R01777, EC 2.3.1.46). Catalysed by homoserine O-succinyltransferase/O-acetyltransferase: metA (HMPREF9243_1460).
(5) O-Succinyl-L-homoserine => L-Cystathionine. O-Succinyl-L-homoserine + L-Cysteine <=> L-Cystathionine + Succinate (R03260, EC 2.5.1.48). Catalysed by cystathionine gamma-synthase: HMPREF9243_0054.
(6) From the product of step 3: L-Homoserine => O-Phospho-L-homoserine. ATP + L-Homoserine <=> ADP + O-Phospho-L-homoserine (R01771, EC 2.7.1.39). Catalysed by homoserine kinase: thrB (HMPREF9243_1436).
(7) O-Phospho-L-homoserine => L-Cystathionine. Reaction R13363.
(8) L-Cystathionine => L-Homocysteine. L-Cystathionine + H2O <=> L-Homocysteine + Ammonia + Pyruvate (R01286, EC 4.4.1.13). Catalysed by cysteine-S-conjugate beta-lyase: HMPREF9243_0100.
(9) L-Homocysteine => L-Methionine. 5-Methyltetrahydropteroyltri-L-glutamate + L-Homocysteine <=> Tetrahydropteroyltri-L-glutamate + L-Methionine (R04405, EC 2.1.1.14). Catalysed by 5-methyltetrahydropteroyltriglutamate--homocysteine methyltransferase: metE (HMPREF9243_1752), HMPREF9243_1868.

Lysine biosynthesis, DAP dehydrogenase pathway, aspartate => lysine (module M00526, complete in this genome):
(1) L-Aspartate => 4-Phospho-L-aspartate. Reaction R00480 (HMPREF9243_1224), as in step 1 of module M00017.
(2) 4-Phospho-L-aspartate => L-Aspartate 4-semialdehyde. Reaction R02291 (asd), as in step 2 of module M00017.
(3) L-Aspartate 4-semialdehyde => (2S,4S)-4-Hydroxy-2,3,4,5-tetrahydrodipicolinate. L-Aspartate 4-semialdehyde + Pyruvate <=> (2S,4S)-4-Hydroxy-2,3,4,5-tetrahydrodipicolinate + H2O (R10147, EC 4.3.3.7). Catalysed by 4-hydroxy-tetrahydrodipicolinate synthase: HMPREF9243_1634.
(4) (2S,4S)-4-Hydroxy-2,3,4,5-tetrahydrodipicolinate => 2,3,4,5-Tetrahydrodipicolinate. 2,3,4,5-Tetrahydrodipicolinate + NAD+ + H2O <=> (2S,4S)-4-Hydroxy-2,3,4,5-tetrahydrodipicolinate + NADH + H+ (R04198, EC 1.17.1.8). Catalysed by 4-hydroxy-tetrahydrodipicolinate reductase: dapB (HMPREF9243_1350). Alternatively: 2,3,4,5-Tetrahydrodipicolinate + NADP+ + H2O <=> (2S,4S)-4-Hydroxy-2,3,4,5-tetrahydrodipicolinate + NADPH + H+ (R04199, EC 1.17.1.8). Catalysed by 4-hydroxy-tetrahydrodipicolinate reductase: dapB.
(5) 2,3,4,5-Tetrahydrodipicolinate => L-2-Amino-6-oxoheptanedioate. L-2-Amino-6-oxoheptanedioate <=> 2,3,4,5-Tetrahydrodipicolinate + H2O (R04336). Non-enzymatic.
(6) L-2-Amino-6-oxoheptanedioate => meso-2,6-Diaminoheptanedioate. meso-2,6-Diaminoheptanedioate + NADP+ + H2O <=> L-2-Amino-6-oxoheptanedioate + Ammonia + NADPH + H+ (R02755, EC 1.4.1.16). Catalysed by diaminopimelate dehydrogenase: HMPREF9243_1274.
(7) meso-2,6-Diaminoheptanedioate => L-Lysine. meso-2,6-Diaminoheptanedioate <=> L-Lysine + CO2 (R00451, EC 4.1.1.20). Catalysed by diaminopimelate decarboxylase: lysA (HMPREF9243_1275).

Glycolysis, core module involving three-carbon compounds (module M00002, complete in this genome):
(1) Glycerone phosphate <=> D-Glyceraldehyde 3-phosphate. D-Glyceraldehyde 3-phosphate <=> Glycerone phosphate (R01015, EC 5.3.1.1). Catalysed by triosephosphate isomerase (TIM): tpiA (HMPREF9243_0269), tpiA (HMPREF9243_1295).
(2) D-Glyceraldehyde 3-phosphate <=> 3-Phospho-D-glyceroyl phosphate. D-Glyceraldehyde 3-phosphate + Orthophosphate + NAD+ <=> 3-Phospho-D-glyceroyl phosphate + NADH + H+ (R01061, EC 1.2.1.12). Catalysed by glyceraldehyde 3-phosphate dehydrogenase (phosphorylating): gap (HMPREF9243_1297).
(3) 3-Phospho-D-glyceroyl phosphate <=> 3-Phospho-D-glycerate. ATP + 3-Phospho-D-glycerate <=> ADP + 3-Phospho-D-glyceroyl phosphate (R01512, EC 2.7.2.3). Catalysed by phosphoglycerate kinase: pgk (HMPREF9243_1296).
(4) 3-Phospho-D-glycerate <=> 2-Phospho-D-glycerate. 2-Phospho-D-glycerate <=> 3-Phospho-D-glycerate (R01518, EC 5.4.2.11). Catalysed by 2,3-bisphosphoglycerate-dependent phosphoglycerate mutase: HMPREF9243_0734, HMPREF9243_0735.
(5) 2-Phospho-D-glycerate <=> Phosphoenolpyruvate. 2-Phospho-D-glycerate <=> Phosphoenolpyruvate + H2O (R00658, EC 4.2.1.11). Catalysed by enolase 1/2/3: eno (HMPREF9243_1294).
(6) Phosphoenolpyruvate => Pyruvate. ATP + Pyruvate <=> ADP + Phosphoenolpyruvate (R00200, EC 2.7.1.40). Catalysed by pyruvate kinase: pyk (HMPREF9243_1372).

Pentose phosphate pathway, non-oxidative phase, fructose-6P => ribose-5P (module M00007, complete in this genome):
(1) D-Fructose 6-phosphate + D-Glyceraldehyde 3-phosphate <=> D-Erythrose 4-phosphate + D-Xylulose 5-phosphate (R01067, EC 2.2.1.1). Catalysed by transketolase: tkt (HMPREF9243_0107), tkt (HMPREF9243_0260).
(2) D-Erythrose 4-phosphate + D-Fructose 6-phosphate <=> Sedoheptulose 7-phosphate + D-Glyceraldehyde 3-phosphate. Sedoheptulose 7-phosphate + D-Glyceraldehyde 3-phosphate <=> D-Erythrose 4-phosphate + D-Fructose 6-phosphate (R08575, EC 2.2.1.2). Catalysed by transaldolase: fsa (HMPREF9243_0108), HMPREF9243_0304.
(3) Sedoheptulose 7-phosphate + D-Glyceraldehyde 3-phosphate <=> D-Ribose 5-phosphate + D-Xylulose 5-phosphate (R01641, EC 2.2.1.1). Catalysed by transketolase: tkt.
(4) D-Xylulose 5-phosphate <=> D-Ribulose 5-phosphate. D-Ribulose 5-phosphate <=> D-Xylulose 5-phosphate (R01529, EC 5.1.3.1). Catalysed by ribulose-phosphate 3-epimerase: rpe (HMPREF9243_1557).
(5) D-Ribulose 5-phosphate <=> D-Ribose 5-phosphate. D-Ribose 5-phosphate <=> D-Ribulose 5-phosphate (R01056, EC 5.3.1.6). Catalysed by ribose 5-phosphate isomerase A: rpiA (HMPREF9243_0105).

Formaldehyde assimilation, ribulose monophosphate pathway (module M00345, complete in this genome):
(1) D-Ribulose 5-phosphate + Formaldehyde <=> D-arabino-Hex-3-ulose 6-phosphate (R05338, EC 4.1.2.43). Catalysed by 3-hexulose-6-phosphate synthase: hxlA (HMPREF9243_0240).
(2) D-arabino-Hex-3-ulose 6-phosphate <=> D-Fructose 6-phosphate (R05339, EC 5.3.1.27). Catalysed by 6-phospho-3-hexuloisomerase: HMPREF9243_0241.
(3) D-Fructose 6-phosphate <=> D-Fructose 1,6-bisphosphate. ATP + D-Fructose 6-phosphate <=> ADP + D-Fructose 1,6-bisphosphate (R00756, EC 2.7.1.11). Catalysed by 6-phosphofructokinase 1: pfkA (HMPREF9243_1373).
(4) D-Fructose 1,6-bisphosphate <=> D-Glyceraldehyde 3-phosphate. D-Fructose 1,6-bisphosphate <=> Glycerone phosphate + D-Glyceraldehyde 3-phosphate (R01068, EC 4.1.2.13). Catalysed by fructose-bisphosphate aldolase, class II: fba (HMPREF9243_1872).

Proline biosynthesis, glutamate => proline (module M00015, complete in this genome):
(1) L-Glutamate => L-Glutamyl 5-phosphate. ATP + L-Glutamate <=> ADP + L-Glutamyl 5-phosphate (R00239, EC 2.7.2.11). Catalysed by glutamate 5-kinase: proB (HMPREF9243_1640).
(2) L-Glutamyl 5-phosphate => L-Glutamate 5-semialdehyde. L-Glutamate 5-semialdehyde + Orthophosphate + NADP+ <=> L-Glutamyl 5-phosphate + NADPH + H+ (R03313, EC 1.2.1.41). Catalysed by glutamate-5-semialdehyde dehydrogenase: proA (HMPREF9243_1641).
(3) L-Glutamate 5-semialdehyde => (S)-1-Pyrroline-5-carboxylate. L-Glutamate 5-semialdehyde <=> (S)-1-Pyrroline-5-carboxylate + H2O (R03314). Non-enzymatic.
(4) (S)-1-Pyrroline-5-carboxylate => L-Proline. L-Proline + NADP+ <=> (S)-1-Pyrroline-5-carboxylate + NADPH + H+ (R01251, EC 1.5.1.2). Catalysed by pyrroline-5-carboxylate reductase: proC (HMPREF9243_0595).

Arginine biosynthesis, ornithine => arginine (module M00844, complete in this genome):
(1) Carbamoyl phosphate + L-Ornithine => L-Citrulline. Carbamoyl phosphate + L-Ornithine <=> Orthophosphate + L-Citrulline (R01398, EC 2.1.3.3). Catalysed by ornithine carbamoyltransferase: argF (HMPREF9243_1759).
(2) L-Citrulline + L-Aspartate => N-(L-Arginino)succinate. ATP + L-Citrulline + L-Aspartate <=> AMP + Diphosphate + N-(L-Arginino)succinate (R01954, EC 6.3.4.5). Catalysed by argininosuccinate synthase: argG (HMPREF9243_0033).
(3) N-(L-Arginino)succinate => L-Arginine + Fumarate. N-(L-Arginino)succinate <=> Fumarate + L-Arginine (R01086, EC 4.3.2.1). Catalysed by argininosuccinate lyase: argH (HMPREF9243_1813).

Cysteine biosynthesis, serine => cysteine (module M00021, complete in this genome):
(1) L-Serine => O-Acetyl-L-serine. L-Serine + Acetyl-CoA <=> O-Acetyl-L-serine + CoA (R00586, EC 2.3.1.30). Catalysed by serine O-acetyltransferase: HMPREF9243_0778.
(2) O-Acetyl-L-serine + Hydrogen sulfide => L-Cysteine. O-Acetyl-L-serine + Hydrogen sulfide <=> L-Cysteine + Acetate (R00897, EC 2.5.1.47). Catalysed by cysteine synthase: HMPREF9243_0499, cysK (HMPREF9243_0779).

Cysteine biosynthesis, methionine => cysteine (module M00609, partly present):
(1) L-Methionine => S-Adenosyl-L-methionine. Orthophosphate + Diphosphate + S-Adenosyl-L-methionine <=> ATP + L-Methionine + H2O (R00177, EC 2.5.1.6). Catalysed by S-adenosylmethionine synthetase: metK (HMPREF9243_1631).
(2) S-Adenosyl-L-methionine => S-Adenosyl-L-homocysteine. Reaction R10404.
(3) S-Adenosyl-L-homocysteine => S-Ribosyl-L-homocysteine. S-Adenosyl-L-homocysteine + H2O <=> S-Ribosyl-L-homocysteine + Adenine (R00194, EC 3.2.2.9). Catalysed by adenosylhomocysteine nucleosidase: mtnN (HMPREF9243_1400).
(4) S-Ribosyl-L-homocysteine => L-Homocysteine. S-Ribosyl-L-homocysteine <=> (S)-4,5-Dihydroxypentane-2,3-dione + L-Homocysteine (R01291, EC 4.4.1.21). Catalysed by S-ribosylhomocysteine lyase: luxS (HMPREF9243_1947).
(5) L-Homocysteine => L-Cystathionine. Reaction R10305.
(6) L-Cystathionine => L-Cysteine. Reaction R01001.

Serine biosynthesis, glycerate-3P => serine (module M00020, partly present):
(1) 3-Phospho-D-glycerate <=> 3-Phosphonooxypyruvate. 3-Phospho-D-glycerate + NAD+ <=> 3-Phosphonooxypyruvate + NADH + H+ (R01513, EC 1.1.1.95). Catalysed by D-3-phosphoglycerate dehydrogenase / 2-oxoglutarate reductase: pdxB (HMPREF9243_1288).
(2) 3-Phosphonooxypyruvate <=> O-Phospho-L-serine. O-Phospho-L-serine + 2-Oxoglutarate <=> 3-Phosphonooxypyruvate + L-Glutamate (R04173, EC 2.6.1.52). Catalysed by phosphoserine aminotransferase: serC (HMPREF9243_1289).
(3) O-Phospho-L-serine => L-Serine. Reaction R00582.

Further reactions:
- 3-Methyl-2-oxobutanoic acid <=> L-Valine. L-Valine + 2-Oxoglutarate <=> 3-Methyl-2-oxobutanoic acid + L-Glutamate (R01214, EC 2.6.1.42). Catalysed by branched-chain amino acid aminotransferase: ilvE (HMPREF9243_0096).
- (S)-3-Methyl-2-oxopentanoic acid <=> L-Isoleucine. L-Isoleucine + 2-Oxoglutarate <=> (S)-3-Methyl-2-oxopentanoic acid + L-Glutamate (R02199, EC 2.6.1.42). Catalysed by branched-chain amino acid aminotransferase: ilvE.
- N-Succinyl-LL-2,6-diaminoheptanedioate => LL-2,6-Diaminoheptanedioate. N-Succinyl-LL-2,6-diaminoheptanedioate + H2O <=> Succinate + LL-2,6-Diaminoheptanedioate (R02734, EC 3.5.1.18). Catalysed by succinyl-diaminopimelate desuccinylase: HMPREF9243_0031, HMPREF9243_1075, HMPREF9243_1628.
- 3-Dehydroquinate => 3-Dehydroshikimate. 3-Dehydroquinate <=> 3-Dehydroshikimate + H2O (R03084, EC 4.2.1.10). Catalysed by 3-dehydroquinate dehydratase I: aroD (HMPREF9243_0224).
- Anthranilate => N-(5-Phospho-D-ribosyl)anthranilate. N-(5-Phospho-D-ribosyl)anthranilate + Diphosphate <=> Anthranilate + 5-Phospho-alpha-D-ribose 1-diphosphate (R01073, EC 2.4.2.18). Catalysed by anthranilate phosphoribosyltransferase: trpD (HMPREF9243_1886).
- 1-(2-Carboxyphenylamino)-1-deoxy-D-ribulose 5-phosphate => Indoleglycerol phosphate. 1-(2-Carboxyphenylamino)-1-deoxy-D-ribulose 5-phosphate <=> Indoleglycerol phosphate + CO2 + H2O (R03508, EC 4.1.1.48). Catalysed by indole-3-glycerol phosphate synthase: trpC (HMPREF9243_1887).
- Indoleglycerol phosphate => L-Tryptophan. L-Serine + Indoleglycerol phosphate <=> L-Tryptophan + D-Glyceraldehyde 3-phosphate + H2O (R02722, EC 4.2.1.20). Catalysed by tryptophan synthase alpha chain: trpA (HMPREF9243_1890); tryptophan synthase beta chain: trpB (HMPREF9243_0032), trpB (HMPREF9243_1889).
- O-Phospho-L-homoserine => L-Threonine. O-Phospho-L-homoserine + H2O <=> L-Threonine + Orthophosphate (R01466, EC 4.2.3.1). Catalysed by threonine synthase: thrC (HMPREF9243_1606).
- D-Ribose 5-phosphate => 5-Phospho-alpha-D-ribose 1-diphosphate. ATP + D-Ribose 5-phosphate <=> AMP + 5-Phospho-alpha-D-ribose 1-diphosphate (R01049, EC 2.7.6.1). Catalysed by ribose-phosphate pyrophosphokinase: prs (HMPREF9243_0488).
- Pyruvate => Oxaloacetate. ATP + Pyruvate + HCO3- <=> ADP + Orthophosphate + Oxaloacetate (R00344, EC 6.4.1.1). Catalysed by pyruvate carboxylase: pyc (HMPREF9243_1586).
- L-Glutamate => L-Glutamine. ATP + L-Glutamate + Ammonia <=> ADP + Orthophosphate + L-Glutamine (R00253, EC 6.3.1.2). Catalysed by glutamine synthetase: glnA (HMPREF9243_1694).
- Glycine <=> L-Serine. 5,10-Methylenetetrahydrofolate + Glycine + H2O <=> Tetrahydrofolate + L-Serine (R00945, EC 2.1.2.1). Catalysed by glycine hydroxymethyltransferase: glyA (HMPREF9243_1263).
- (S)-1-Pyrroline-5-carboxylate => L-Proline. L-Proline + NAD+ <=> (S)-1-Pyrroline-5-carboxylate + NADH + H+ (R01248, EC 1.5.1.2). Catalysed by pyrroline-5-carboxylate reductase: proC.
- O-Phospho-L-serine => L-Cysteine. O-Phospho-L-serine + Hydrogen sulfide <=> L-Cysteine + Orthophosphate (R07274, EC 2.5.1.47). Catalysed by cysteine synthase: HMPREF9243_0499, cysK.
- L-Leucine <=> 4-Methyl-2-oxopentanoate. L-Leucine + 2-Oxoglutarate <=> 4-Methyl-2-oxopentanoate + L-Glutamate (R01090, EC 2.6.1.42). Catalysed by branched-chain amino acid aminotransferase: ilvE.

Modules complete in this genome:
- Lysine biosynthesis, DAP dehydrogenase pathway, aspartate => lysine (M00526)
- Cysteine biosynthesis, serine => cysteine (M00021)
- Formaldehyde assimilation, ribulose monophosphate pathway (M00345)
- Glycolysis, core module involving three-carbon compounds (M00002)
- PRPP biosynthesis, ribose-5P => PRPP (M00005)
- Pentose phosphate pathway, non-oxidative phase, fructose-6P => ribose-5P (M00007)
- Proline biosynthesis, glutamate => proline (M00015)
- Methionine biosynthesis, aspartate => homoserine => methionine (M00017)
- Threonine biosynthesis, aspartate => homoserine => threonine (M00018)
- Pentose phosphate pathway, archaea, fructose-6P => ribose-5P (M00580)
- Arginine biosynthesis, ornithine => arginine (M00844)
